Membrane Metabolism in an organism or community that the file does not name
Subsystem of 6D02 (sirno/niche_expansion_data), a genome-scale metabolic model of an organism or community that the file does not name. It holds 10 reactions and 2 genes.
The model file names no subsystems; reactions are grouped by the subsystem or pathway that their identifiers have in BiGG, VMH, KEGG or MetaCyc, so a group may be only a fragment of its pathway.

1. FASm220
   3 H+ + (S)-Methylmalonyl-CoA + 2 NADPH + Arachidic acid → CO2 + CoA + H2O + 2 NADP+ + Methyl behenic acid  (cytosol)
   Genes: SEED_fig_226_8_peg_1018

2. FASm240
   3 H+ + (S)-Methylmalonyl-CoA + 2 NADPH + Methyl behenic acid → CO2 + CoA + H2O + 2 NADP+ + Dimethyl lignoceric acid  (cytosol)
   Genes: SEED_fig_226_8_peg_1018

3. FASm260
   3 H+ + (S)-Methylmalonyl-CoA + 2 NADPH + Dimethyl lignoceric acid → CO2 + CoA + H2O + 2 NADP+ + Tri-methyl hexacosanoate  (cytosol)
   Genes: SEED_fig_226_8_peg_1018

4. FASm280
   3 H+ + (S)-Methylmalonyl-CoA + 2 NADPH + Tri-methyl hexacosanoate → CO2 + CoA + H2O + 2 NADP+ + Tetra-methyl octacosanoate  (cytosol)
   Genes: SEED_fig_226_8_peg_1018

5. PDIMAS
   2 H+ + 2 Tetra-methyl octacosanoate + Phthiocerol A → 2 H2O + Phthiocerol dimycocerosate A (Mtb)  (cytosol)

6. GGLUCT2
   5 L Glutamyl L alanine → L-Alanine + 5-Oxoproline  (cytosol)

7. PREPTHS
   14 H+ + 2 Malonyl-CoA + 2 (S)-Methylmalonyl-CoA + 10 NADPH + Eicosanoyl-ACP (n-C20:0) → 2 CO2 + 4 CoA + 5 H2O + 10 NADP+ + Phthiocerol precursor bound ACP  (cytosol)
   Genes: SEED_fig_226_8_peg_1523

8. PREPHACPH
   H2O + Phthiocerol precursor bound ACP → Acyl carrier protein + H+ + Phthiocerol precursor  (cytosol)

9. PHTHDLS
   H+ + Phthiocerol precursor → CO2 + Phthiodolone  (cytosol)

10. PHTHS
   S-Adenosyl-L-methionine + NADPH + Phthiodolone → S-Adenosyl-L-homocysteine + NADP+ + Phthiocerol A  (cytosol)

Genes: SEED_fig_226_8_peg_1018, SEED_fig_226_8_peg_1523